Path2Models BMID000000141175: D-Alanine metabolism
Organism: Listeria seeligeri serovar 1/2b (strain ATCC 35967 / DSM 20751 / CIP 100100 / SLCC 3954)
4 reactions and 9 genes.
The model assigns no subsystems; reactions are grouped by the KEGG pathway of their KEGG reaction, so a group may be only a fragment of its pathway. Arrows are two-way because the pipeline did not curate directions.

reaction | equation | compartment | EC | gene rule | PMID
MNXR614_i: D-alanine:D-alanine ligase (ADP-forming) | H(+) + D-alanyl-D-alanine + ADP + phosphate <=> 2 D-alanine zwitterion + ATP | intracellular | 6.3.2.4 | LSE_RS03785 [lse_0755] or MetaCyc_GI10_772_MONOMER | -
MNXR629_i: D-Alanine:2-oxoglutarate aminotransferase | pyruvate + D-glutamate <=> D-alanine zwitterion + 2-oxoglutarate | intracellular | 2.6.1.21 | dat [lse_1540] or MetaCyc_GI10_1563_MONOMER | -
MNXR626_i: alanine racemase | D-alanine zwitterion <=> L-alanine zwitterion | intracellular | 5.1.1.1 | alr [lse_0787] | -
MNXR6700_i: D-Alanine:poly(ribitol phosphate) ligase (AMP-forming) | H(+) + diphosphate(3-) + AMP + O-D-alanyl-poly(ribitol phosphate) <=> D-alanine zwitterion + poly(ribitol phosphate) + ATP | intracellular | 6.1.1.13 | dltC [lse_0874] or dltA [lse_0876] or MetaCyc_GI10_896_MONOMER or MetaCyc_GI10_898_MONOMER | -